One subsystem of GFM_TBhypometabat3765_SEED_model (celawson87/reverseEcology), a genome-scale metabolic model of an organism or community that the file does not name: 8 reactions and 7 genes.
The model file names no subsystems; reactions are grouped by the subsystem or pathway that their identifiers have in BiGG, VMH, KEGG or MetaCyc, so a group may be only a fragment of its pathway.

1. Isocitrate:NADP+ oxidoreductase (decarboxylating), EC 1.1.1.42
   NADP + Isocitrate <=> H+ + Oxalosuccinate + NADPH  (cytosol_0)
   Genes: kb|g.250091.CDS.1035

2. Oxalosuccinate:NADP+ oxidoreductase (decarboxylating), EC 1.1.1.42
   H+ + Oxalosuccinate => CO2 + 2-Oxoglutarate  (cytosol_0)
   Genes: kb|g.250091.CDS.1035

3. (S)-malate:NAD+ oxidoreductase, EC 1.1.1.37
   L-Malate + NAD <=> H+ + Oxaloacetate + NADH  (cytosol_0)
   Genes: kb|g.250091.CDS.844

4. Citrate oxaloacetate-lyase ((pro-3S)-CH2COO- -> acetyl-CoA), EC 2.3.3.1
   Oxaloacetate + H2O + Acetyl-CoA => Citrate + H+ + CoA  (cytosol_0)
   Genes: kb|g.250091.CDS.130

5. citrate hydro-lyase, EC 4.2.1.3
   Citrate <=> cis-Aconitate + H2O  (cytosol_0)
   Genes: unknown gene and kb|g.250091.CDS.640

6. isocitrate hydro-lyase, EC 4.2.1.3
   Isocitrate <=> cis-Aconitate + H2O  (cytosol_0)
   Genes: unknown gene and kb|g.250091.CDS.640

7. (S)-Malate hydro-lyase, EC 4.2.1.2
   L-Malate <=> H2O + Fumarate  (cytosol_0)
   Genes: kb|g.250091.CDS.1214

8. Succinate:CoA ligase (ADP-forming), EC 6.2.1.4
   Succinate + ATP + CoA <=> Succinyl-CoA + Phosphate + ADP  (cytosol_0)
   Genes: kb|g.250091.CDS.851 and kb|g.250091.CDS.850

Subsystem: Citrate cycle (TCA cycle)